One subsystem of AGORA2 Escherichia coli SE15, a genome-scale metabolic model of Escherichia coli SE15, version 2.01: 19 reactions and 19 genes.

1. D-Fructose 1-Phosphate D-Glyceraldehyde-3-Phosphate-Lyase, EC 4.1.2.13
   D-Fructose 1-phosphate ⇌ Dihydroxyacetone phosphate + D-Glyceraldehyde  (cytosol)
   Genes: ECSF_RS14525
   Rhea 30854; KEGG R02568; MetaNetX MNXR99460

2. L-fuculose 1-phosphate aldolase, EC 4.1.2.17
   L-Fuculose 1-phosphate ⇌ Dihydroxyacetone phosphate + (S)-lactaldehyde  (cytosol)
   Genes: ECSF_RS13855 or ECSF_RS22510
   MetaNetX MNXR82812

3. Rhamnulose-1-phosphate aldolase, EC 4.1.2.19
   L-Rhamnulose 1-phosphate ⇌ Dihydroxyacetone phosphate + (S)-lactaldehyde  (cytosol)
   Genes: ECSF_RS20005
   MetaNetX MNXR84117

4. L-fucose isomerase, EC 5.3.1.25
   L-fucose ⇌ L-fuculose  (cytosol)
   Genes: ECSF_RS13865
   MetaNetX MNXR2192

5. L-fuculokinase, EC 2.7.1.51
   ATP + L-fuculose → ADP + L-Fuculose 1-phosphate + proton  (cytosol)
   Genes: ECSF_RS13870
   MetaNetX MNXR2193

6. Hexokinase (D-Mannose:ATP), EC 2.7.1.1, 2.7.1.7
   ATP + D-Mannose → ADP + proton + D-Mannose 6-phosphate  (cytosol)
   Rhea 11031; KEGG R01326; MetaNetX MNXR95795

7. Mannose-6-Phosphate Isomerase, EC 5.3.1.8
   D-Mannose 6-phosphate ⇌ D-Fructose 6-phosphate  (cytosol)
   Genes: ECSF_RS10370 or ECSF_RS07825
   KEGG R01819; MetaNetX MNXR101382

8. mannitol-1-phosphate 5-dehydrogenase, EC 1.1.1.17
   D-Mannitol 1-phosphate + Nicotinamide adenine dinucleotide ⇌ D-Fructose 6-phosphate + proton + Nicotinamide adenine dinucleotide - reduced  (cytosol)
   Genes: ECSF_RS18255
   MetaNetX MNXR83262

9. sorbitol-6-phosphate dehydrogenase, EC 1.1.1.140
   Nicotinamide adenine dinucleotide + D-Sorbitol 6-phosphate ⇌ D-Fructose 6-phosphate + proton + Nicotinamide adenine dinucleotide - reduced  (cytosol)
   Genes: ECSF_RS20670 or ECSF_RS13375
   MetaNetX MNXR84172

10. Phosphomannomutase, EC 5.4.2.8
   D-Mannose 1-phosphate ⇌ D-Mannose 6-phosphate  (cytosol)
   Genes: ECSF_RS10365
   Rhea 11143; KEGG R01818; MetaNetX MNXR101729

11. Mannose-1-Phosphate Guanylyltransferase (GDP), EC 2.7.7.22
   GDP + proton + D-Mannose 1-phosphate → GDP-alpha-D-mannose(2-) + hydrogenphosphate  (cytosol)
   Genes: ECSF_RS10370
   Rhea 12908; KEGG R00883; MetaNetX MNXR101376

12. GDP-D-Mannose Dehydratase, EC 4.2.1.47
   GDP-alpha-D-mannose(2-) → GDP-4-dehydro-6-deoxy-alpha-D-mannose(2-) + Water  (cytosol)
   Genes: ECSF_RS10390
   Rhea 23823; KEGG R00888; MetaNetX MNXR100377

13. GDP-L-Fucose Synthase, EC 1.1.1.271
   GDP-4-dehydro-6-deoxy-alpha-D-mannose(2-) + proton + Nicotinamide adenine dinucleotide phosphate - reduced → GDP-L-fucose(2-) + Nicotinamide adenine dinucleotide phosphate  (cytosol)
   Genes: ECSF_RS10385
   Rhea 18888; KEGG R05692; MetaNetX MNXR100108

14. Alpha-galactosidase (EC 3.2.1.22)
   Water + mannotriose (beta-1,4) ⇌ D-Galactose + Melibiose  (cytosol)
   Genes: ECSF_RS21290
   MetaNetX MNXR79744

15. L-rhamnose isomerase, EC 5.3.1.14
   L-Rhamnose ⇌ L-Rhamnulose  (cytosol)
   Genes: ECSF_RS20010
   MetaNetX MNXR4630

16. rhamnulokinase, EC 2.7.1.5
   ATP + L-Rhamnulose → ADP + proton + L-Rhamnulose 1-phosphate  (cytosol)
   Genes: ECSF_RS20015
   MetaNetX MNXR4631

17. L-sorbose 1-phosphate reductase, EC 1.1.1.-
   Nicotinamide adenine dinucleotide phosphate - reduced + L-Sorbose 1-phosphate ⇌ Nicotinamide adenine dinucleotide phosphate + D-Sorbitol 6-phosphate  (cytosol)
   Genes: ECSF_RS20645
   MetaNetX MNXR59462

18. xylose isomerase, EC 5.3.1.5
   D-glucose ⇌ D-Fructose  (cytosol)
   Genes: ECSF_RS18095
   MetaNetX MNXR93649

19. Hexokinase (D-Fructose:ATP), EC 2.7.1.1, 2.7.1.4
   ATP + D-Fructose → ADP + D-Fructose 6-phosphate + proton  (cytosol)
   KEGG R00867; MetaNetX MNXR100614

Genes: ECSF_RS14525, ECSF_RS13865, ECSF_RS13870, ECSF_RS13855, ECSF_RS22510, ECSF_RS10385, ECSF_RS10390, ECSF_RS18255, ECSF_RS10370, ECSF_RS07825, ECSF_RS21290, ECSF_RS10365, ECSF_RS20010, ECSF_RS20015, ECSF_RS20005, ECSF_RS20670, ECSF_RS13375, ECSF_RS20645, ECSF_RS18095

Subsystem: Fructose and mannose metabolism